# beta-Lactam resistance - Helicobacter pylori F30
KEGG pathway hpf01501
Organism: Helicobacter pylori F30 (Prokaryotes > Bacteria > Campylobacterota > Helicobacter)
Projected from a reference pathway through KEGG orthologs, so not all of it need apply to this organism.
Class: Human Diseases > Drug resistance: antimicrobial

Interactions and regulation (reference wiring, genes placed by orthology):
beta-Lactam antibiotics inhibits pbp-1a, pbp2, ftsI and the complex of hefC + hefB.

Genes:
hefB (HPF30_0720): membrane fusion protein, multidrug efflux system [K03585]
ftsI (HPF30_1449): cell division protein [K03587; EC 3.4.16.4]
pbp-1a (HPF30_0730): penicillin-binding protein 1A [K05366; EC 2.4.99.28, 3.4.16.4]
pbp2 (HPF30_1457): penicillin-binding protein 2 [K05515; EC 3.4.16.4]
hefC (HPF30_0719): multidrug efflux pump [K18138]
